Carbon fixation in photosynthetic organisms in Desulfovibrio vulgaris (strain RCH1)
Subsystem of Path2Models BMID000000142578, a genome-scale metabolic model of Desulfovibrio vulgaris (strain RCH1). It holds 15 reactions and 17 genes.
The model assigns no subsystems; reactions are grouped by the KEGG pathway of their KEGG reaction, so a group may be only a fragment of its pathway. Arrows are two-way because the pipeline did not curate directions.

- D-fructofuranose 1,6-bisphosphate(4-) <-> D-glyceraldehyde 3-phosphate + glycerone phosphate in the intracellular. D-fructose-1,6-bisphosphate D-glyceraldehyde-3-phosphate-lyase (glycerone-phosphate-forming) (EC 4.1.2.13), encoded by Deval_0421 or Deval_1992. KEGG R01068, R01070.
- H(+) + NADH(2-) + 3-phosphonato-D-glyceroyl phosphate(4-) <-> D-glyceraldehyde 3-phosphate + NAD(+) + phosphate in the intracellular. D-glyceraldehyde-3-phosphate:NAD+ oxidoreductase (phosphorylating) (EC 1.2.1.12, 1.2.1.13, 1.2.1.59), encoded by Deval_0517 or Deval_1993. KEGG R01061.
- glycerone phosphate <-> D-glyceraldehyde 3-phosphate in the intracellular. D-glyceraldehyde-3-phosphate aldose-ketose-isomerase (EC 5.3.1.1), encoded by Deval_1615. KEGG R01015.
- sedoheptulose 7-phosphate(2-) + D-glyceraldehyde 3-phosphate <-> D-xylulose 5-phosphate(2-) + D-ribose 5-phosphate in the intracellular. Sedoheptulose-7-phosphate:D-glyceraldehyde-3-phosphate glycolaldehyde transferase (EC 2.2.1.1), encoded by Deval_2334. KEGG R01641.
- D-ribulose 5-phosphate(2-) <-> D-ribose 5-phosphate in the intracellular. D-ribose-5-phosphate aldose-ketose-isomerase (EC 5.3.1.20, 5.3.1.6), encoded by Deval_1713. KEGG R01056.
- D-xylulose 5-phosphate(2-) <-> D-ribulose 5-phosphate(2-) in the intracellular. D-Ribulose-5-phosphate 3-epimerase (EC 5.1.3.1), encoded by Deval_2335. KEGG R01529.
- D-xylulose 5-phosphate(2-) + D-erythrose 4-phosphate(2-) <-> D-glyceraldehyde 3-phosphate + beta-D-fructofuranose 6-phosphate(2-) in the intracellular. D-Fructose 6-phosphate:D-glyceraldehyde-3-phosphate glycolaldehyde transferase (EC 2.2.1.1), encoded by Deval_2334. KEGG R01067, R01830.
- H(+) + 3-phosphonato-D-glyceroyl phosphate(4-) + NADPH <-> NADP(+) + D-glyceraldehyde 3-phosphate + phosphate in the intracellular. D-glyceraldehyde-3-phosphate:NADP+ oxidoreductase (phosphorylating) (EC 1.2.1.13, 1.2.1.59), encoded by Deval_0517 or Deval_1993. KEGG R01063.
- CO(2) + pyruvate + NADPH <-> NADP(+) + (S)-malate in the intracellular. (S)-Malate:NADP+ oxidoreductase(oxaloacetate-decarboxylating) (EC 1.1.1.38, 1.1.1.39, 1.1.1.40, 4.1.1.3), encoded by Deval_0376. KEGG R00216.
- NAD(+) + (S)-malate <-> NADH(2-) + CO(2) + pyruvate in the intracellular. (S)-malate:NAD+ oxidoreductase (decarboxylating) (EC 1.1.1.38, 1.1.1.39, 1.1.1.40, 4.1.1.3), encoded by Deval_0376. KEGG R00214.
- pyruvate + L-glutamate <-> 2-oxoglutarate + L-alanine zwitterion in the intracellular. L-Alanine:2-oxoglutarate aminotransferase (EC 2.6.1.2), encoded by Deval_0522 or Deval_2883 or Deval_0773 or Deval_2979. KEGG R00258.
- oxaloacetate + L-glutamate <-> 2-oxoglutarate + L-aspartate(1-) in the intracellular. L-Aspartate:2-oxoglutarate aminotransferase (EC 2.6.1.1), encoded by Deval_0773 or Deval_2979. KEGG R00355.
- H2O + D-fructofuranose 1,6-bisphosphate(4-) <-> beta-D-fructofuranose 6-phosphate(2-) + phosphate in the intracellular. D-Fructose-1,6-bisphosphate 1-phosphohydrolase (EC 3.1.3.11), encoded by Deval_1464 or Deval_1755 or Deval_1913. KEGG R00762, R04780.
- D-erythrose 4-phosphate(2-) + glycerone phosphate <-> sedoheptulose 1,7-bisphosphate(4-) in the intracellular. Sedoheptulose 1,7-bisphosphate D-glyceraldehyde-3-phosphate-lyase (EC 4.1.2.-, 4.1.2.13), encoded by Deval_0421 or Deval_1992. KEGG R01829.
- 3-phosphonato-D-glyceroyl phosphate(4-) + ADP <-> 3-phospho-D-glycerate + ATP in the intracellular. ATP:3-phospho-D-glycerate 1-phosphotransferase (EC 2.7.2.3), encoded by Deval_2333. KEGG R01512.

Genes: Deval_0421, Deval_1992, Deval_0517, Deval_1993, Deval_1615, Deval_1464, Deval_1755, Deval_1913, Deval_2333, Deval_2334, Deval_1713, Deval_2335, Deval_0773, Deval_2979, Deval_0376, Deval_0522, Deval_2883